Glyoxylate and dicarboxylate metabolism in Desulfitobacterium hafniense (strain Y51)
Subsystem of Path2Models BMID000000140969, a genome-scale metabolic model of Desulfitobacterium hafniense (strain Y51). It holds 28 reactions and 50 genes.
The model assigns no subsystems; reactions are grouped by the KEGG pathway of their KEGG reaction, so a group may be only a fragment of its pathway. Arrows are two-way because the pipeline did not curate directions.

reaction | equation | compartment | EC | gene rule | PMID
isocitrate hydro-lyase (cis-aconitate-forming) | H2O + cis-aconitate(3-) <=> isocitrate(3-) | intracellular | 4.2.1.3 | DSY4204 | -
citrate hydro-lyase (cis-aconitate-forming) | H2O + cis-aconitate(3-) <=> citrate | intracellular | 4.2.1.3, 4.2.1.4 | DSY4204 | -
acetyl-CoA:oxaloacetate C-acetyltransferase (thioester-hydrolysing) | H2O + acetyl-CoA(4-) + oxaloacetate <=> H(+) + CoA + citrate | intracellular | 2.3.3.1, 2.3.3.3, 4.1.3.7 | DSY1924 or DSY3038 or DSY3039 or DSY3040 or MetaCyc_GHT5_4499_MONOMER | -
Acetyl-CoA:acetyl-CoA C-acetyltransferase | CoA + acetoacetyl-CoA(4-) <=> 2 acetyl-CoA(4-) | intracellular | 2.3.1.16, 2.3.1.9 | DSY0632 or DSY0639 or DSY1567 or DSY1710 or DSY2402 or DSY3302 | -
L-Glutamate:ammonia ligase (ADP-forming) | H(+) + L-glutamine zwitterion + ADP + phosphate <=> NH4(+) + ATP + L-glutamate | intracellular | 6.3.1.2 | DSY4039 or DSY4328 or DSY4406 | -
L-glutamate:ferredoxin oxidoreductase (transaminating) | 2 H(+) + 2 reduced ferredoxin + 2-oxoglutarate + L-glutamine zwitterion <=> 2 oxidized ferredoxin + 2 L-glutamate | intracellular | 1.4.7.1 | DSY4385 | -
glycine synthase | glycine + (6S)-5,6,7,8-tetrahydrofolate + NAD(+) <=> NADH(2-) + CO(2) + NH4(+) + (6R)-5,10-methylenetetrahydrofolate | intracellular | 1.4.4.2, 1.8.1.4, 2.1.2.10 | DSY2879 or DSY4137 or DSY4282 or DSY2880 or MetaCyc_GHT5_2982_MONOMER | -
Formate:NAD+ oxidoreductase | formate + NAD(+) <=> NADH(2-) + CO(2) | intracellular | 1.2.1.2 | DSY3099 or DSY3100 or DSY3101 or DSY4711 or DSY3968 or MetaCyc_GHT5_3167_MONOMER or MetaCyc_GHT5_3168_MONOMER or MetaCyc_GHT5_3169_MONOMER or MetaCyc_GHT5_4040_MONOMER | -
(S)-malate:NAD+ oxidoreductase | H(+) + NADH(2-) + oxaloacetate <=> NAD(+) + (S)-malate | intracellular | 1.1.1.299, 1.1.1.37, 1.1.1.38 | DSY3584 or MetaCyc_GHT5_3656_MONOMER | -
D-Glycerate:NAD+ 2-oxidoreductase | H(+) + NADH(2-) + 3-hydroxypyruvate <=> D-glycerate + NAD(+) | intracellular | 1.1.1.26, 1.1.1.29, 1.1.1.79, 1.1.1.81 | DSY0996 | -
ATP:(R)-glycerate 3-phosphotransferase | H(+) + 3-phospho-D-glycerate + ADP <=> D-glycerate + ATP | intracellular | 2.7.1.31 | DSY2120 | -
(R)-Glycerate:NAD+ oxidoreductase | H(+) + NADH(2-) + 2-hydroxy-3-oxopropanoate <=> D-glycerate + NAD(+) | intracellular | 1.1.1.-, 1.1.1.60 | DSY4169 | -
(R)-Glycerate:NADP+ oxidoreductase | H(+) + 2-hydroxy-3-oxopropanoate + NADPH <=> D-glycerate + NADP(+) | intracellular | 1.1.1.60 | DSY4169 or MetaCyc_GHT5_4241_MONOMER | -
D-Glycerate:NADP+ 2-oxidoreductase | H(+) + 3-hydroxypyruvate + NADPH <=> D-glycerate + NADP(+) | intracellular | 1.1.1.79, 1.1.1.81, 1.1.1.92 | DSY0996 | -
glycolate:NADP+ oxidoreductase | H(+) + NADPH + glyoxylate <=> glycolate + NADP(+) | intracellular | 1.1.1.26, 1.1.1.79 | DSY0996 or DSY3216 or DSY3218 or DSY3356 or DSY3357 | -
Glycolate:oxygen 2-oxidoreductase | hydrogen peroxide + glyoxylate <=> glycolate + dioxygen | intracellular | 1.1.3.-, 1.1.3.15 | DSY3216 or DSY3218 or DSY3356 or DSY3357 or DSY0996 | -
2-Phosphoglycolate phosphohydrolase | H2O + 2-phosphonatoglycolate(3-) <=> glycolate + phosphate | intracellular | 3.1.3.18 | DSY4241 | -
Glycolate:NAD+ oxidoreductase | H(+) + NADH(2-) + glyoxylate <=> glycolate + NAD(+) | intracellular | 1.1.1.26, 1.1.1.29, 1.1.1.79 | DSY0996 or DSY3216 or DSY3218 or DSY3356 or DSY3357 | -
glycolate:acceptor 2-oxidoreductase | AH2 + glyoxylate <=> glycolate + an oxidized electron acceptor | intracellular | 1.1.99.14 | DSY0996 or DSY3216 or DSY3218 or DSY3356 or DSY3357 | -
meso-tartrate:NAD+ oxidoreductase | H(+) + NADH(2-) + 2-hydroxy-3-oxosuccinate(2-) <=> (2R,3S)-tartrate + NAD(+) | intracellular | 1.1.1.93, 1.3.1.7 | DSY3587 | -
R06180 | H(+) + NADH(2-) + 2-hydroxy-3-oxosuccinate(2-) <=> NAD(+) + L-tartrate | intracellular | 1.1.1.93 | DSY3587 | -
hydrogen-peroxide:hydrogen-peroxide oxidoreductase | 2 H2O + dioxygen <=> 2 hydrogen peroxide | intracellular | 1.11.1.21, 1.11.1.6 | DSY3709 or DSY4294 | -
5,10-Methylenetetrahydrofolate:glycine hydroxymethyltransferase | (6R)-5,10-methylenetetrahydrofolate + H2O + glycine <=> L-serine + (6S)-5,6,7,8-tetrahydrofolate | intracellular | 2.1.2.1 | DSY4927 or DSY2880 or MetaCyc_GHT5_5001_MONOMER | -
L-Serine:glyoxylate aminotransferase | L-serine + glyoxylate <=> glycine + 3-hydroxypyruvate | intracellular | 2.6.1.45 | DSY4927 | -
hydroxypyruvate aldose-ketose-isomerase | 3-hydroxypyruvate <=> 2-hydroxy-3-oxopropanoate | intracellular | 5.3.1.22 | DSY4167 | -
10-Formyltetrahydrofolate amidohydrolase | H2O + 10-formyltetrahydrofolate(2-) <=> H(+) + formate + (6S)-5,6,7,8-tetrahydrofolate | intracellular | 3.5.1.10 | - | -
(R)-Methylmalonyl-CoA CoA-carbonylmutase | succinyl-CoA(5-) <=> (R)-methylmalonyl-CoA(5-) | intracellular | 5.4.99.2 | DSY1563 or DSY1564 | -
(3R)-3-Hydroxybutanoyl-CoA hydro-lyase | H2O + crotonoyl-CoA(4-) <=> (R)-3-hydroxybutanoyl-CoA(4-) | intracellular | 1.1.1.36, 4.2.1.55 | DSY1709 | -

Genes: DSY4204, DSY3584, MetaCyc_GHT5_3656_MONOMER, DSY0632, DSY0639, DSY1567, DSY1710, DSY2402, DSY3302, DSY4039, DSY4328, DSY4406, DSY2120, DSY0996, DSY4927, DSY2880, MetaCyc_GHT5_5001_MONOMER, DSY1563, DSY1564, DSY4167, DSY3216, DSY3218, DSY3356, DSY3357, DSY3099, DSY3100, DSY3101, DSY4711, DSY3968, MetaCyc_GHT5_3167_MONOMER, MetaCyc_GHT5_3168_MONOMER, MetaCyc_GHT5_3169_MONOMER, MetaCyc_GHT5_4040_MONOMER, DSY4169, MetaCyc_GHT5_4241_MONOMER, DSY3587, DSY4241, DSY1709, DSY2879, DSY4137, DSY4282, MetaCyc_GHT5_2982_MONOMER, DSY3709, DSY4294, DSY4385, DSY1924, DSY3038, DSY3039, DSY3040, MetaCyc_GHT5_4499_MONOMER